# Protein export - Nocardioides sp. WV_118_6
KEGG pathway nocw03060
Organism: Nocardioides sp. WV_118_6 (Prokaryotes > Bacteria > Actinomycetota > Nocardioides)
Derived from the reference map by orthology, which does not show that the pathway is active here.
Only part of this genome's gene assignments is listed here.
Class: Genetic Information Processing > Folding, sorting and degradation

[Genes]
ffs (ABFU82_17745): signal recognition particle 4.5S RNA [K01983]
secA (ABFU82_01770): preprotein translocase subunit SecA [K03070; EC 7.4.2.8]
secE (ABFU82_24505): preprotein translocase subunit SecE [K03073]
secF (ABFU82_07910): preprotein translocase subunit SecF [K03074]
secG (ABFU82_07130): preprotein translocase subunit SecG [K03075]
secY (ABFU82_13950): preprotein translocase subunit SecY [K03076]
lepB (ABFU82_11250): signal peptidase I [K03100; EC 3.4.21.89]
lepB (ABFU82_11520): signal peptidase I [K03100; EC 3.4.21.89]
lepB (ABFU82_16205): signal peptidase I [K03100; EC 3.4.21.89]
lspA (ABFU82_04555): signal peptidase II [K03101; EC 3.4.23.36]
ffh (ABFU82_11295): signal recognition particle subunit SRP54 [K03106; EC 3.6.5.4]
ftsY (ABFU82_11330): fused signal recognition particle receptor [K03110]
tatA (ABFU82_06510): sec-independent protein translocase protein TatA [K03116]
tatC (ABFU82_06515): sec-independent protein translocase protein TatC [K03118]
yajC (ABFU82_07920): preprotein translocase subunit YajC [K03210]
yidC (ABFU82_19135): YidC/Oxa1 family membrane protein insertase [K03217]
yidC (ABFU82_20165): YidC/Oxa1 family membrane protein insertase [K03217]
